# De Novo Triacylglycerol Biosynthesis TG(22:0/15:0/14:1(9Z)) (SMP0169365)

Organism: Rattus norvegicus
Category: Metabolite Pathway / Metabolic
Propagated by homology from SMP0019502

## Summary
A triglyceride (TG, triacylglycerol, TAG, or triacylglyceride) is an ester derived from glycerol and three fatty acids. Triglycerides are the main constituents of body fat in humans and other animals, as well as vegetable fat. They are also present in the blood to enable the bidirectional transference of adipose fat and blood glucose from the liver, and are a major component of human skin oils. (Wikipedia) De novo biosynthesis of triglycerides is also known as the phosphatidic acid pathway, and it is mainly associated with the liver and adipose tissue. All membrane-localized enzymes are coloured dark green in the image. First, dihydroxyacetone phosphate (or glycerone phosphate) from glycolysis is used by the cytosolic enzyme glycerol-3-phosphate dehydrogenase [NAD(+)] to synthesize sn-glycerol 3-phosphate. Second, the mitochondrial outer membrane enzyme glycerol-3-phosphate acyltransferase esterifies an acyl-group to the sn-1 position of sn-glycerol 3-phosphate to form 1-acyl-sn-glycerol 3-phosphate (lysophosphatidic acid or LPA). The next three steps are localized to the endoplasmic reticulum membrane. The enzyme 1-acyl-sn-glycerol-3-phosphate acyltransferase converts LPA into phosphatidic acid (1,2-diacyl-sn-glycerol 3-phosphate) by esterifying an acyl-group to the sn-2 position of the glycerol backbone. Next, magnesium-dependent phosphatidate phosphatase catalyzes the conversion of phosphatidic acid into diacylglycerol. Last, the enzyme diacylglycerol O-acyltransferase synthesizes triacylglycerol from diacylglycerol and a fatty acyl-CoA.

## Reactions among these elements
1. Dihydroxyacetone phosphate + NADH => Glycerol 3-phosphate + NAD; enzyme: Glycerol-3-phosphate dehydrogenase [NAD(+)], cytoplasmic
2. Docosanoyl-CoA + Glycerol 3-phosphate => Coenzyme A + LysoPA(22:0/0:0); enzyme: Glycerol-3-phosphate acyltransferase (Gpat2)
3. LysoPA(22:0/0:0) + Pentadecanoyl-CoA => Coenzyme A + PA(22:0/15:0); enzyme: 1-Acyl-sn-glycerol-3-phosphate acyltransferase
4. PA(22:0/15:0) + Water => DG(22:0/15:0/0:0) + Phosphate; enzyme: Phosphatidate phosphatase
5. DG(22:0/15:0/0:0) + Myristoleoyl-CoA => TG(22:0/15:0/14:1(9Z)) + Coenzyme A; enzyme: Diacylglycerol O-acyltransferase

## Proteins
Glycerol-3-phosphate dehydrogenase [NAD(+)], cytoplasmic (Gpd1, Q5I0F4)

## Metabolites
Coenzyme A; DG(22:0/15:0/0:0); Dihydroxyacetone phosphate; Docosanoyl-CoA; Glycerol 3-phosphate; Hydrogen Ion; LysoPA(22:0/0:0); Myristoleoyl-CoA; NAD; NADH; PA(22:0/15:0); Pentadecanoyl-CoA; Phosphate; TG(22:0/15:0/14:1(9Z)); Water

## References
PMID 15057822, PMID 22673903